One subsystem of KBase model GCF_000960975.1, a genome-scale metabolic model of Martelella endophytica: 7 reactions and 5 genes.
The model file names no subsystems; reactions are grouped by the subsystem or pathway that their identifiers have in BiGG, VMH, KEGG or MetaCyc, so a group may be only a fragment of its pathway.

1. 5-methyltetrahydrofolate:NADP+ oxidoreductase, EC 1.5.1.20
   NADP + 5-Methyltetrahydrofolate <-> NADPH + H+ + 5-10-Methylenetetrahydrofolate  (cytosol)
   Genes: TM49_RS15285

2. 5,10-methylenetetrahydrofolate:NADP+ oxidoreductase, EC 1.5.1.5
   NADP + 5-10-Methylenetetrahydrofolate <-> NADPH + 5-10-Methenyltetrahydrofolate  (cytosol)
   Genes: TM49_RS07965

3. 5,10-Methenyltetrahydrofolate 5-hydrolase(decyclizing), EC 3.5.4.9
   H2O + 5-10-Methenyltetrahydrofolate <-> H+ + 10-Formyltetrahydrofolate  (cytosol)
   Genes: TM49_RS07965

4. 5-methyltetrahydrofolate:NAD+ oxidoreductase, EC 1.5.1.20
   NAD + 5-Methyltetrahydrofolate <-> NADH + H+ + 5-10-Methylenetetrahydrofolate  (cytosol)
   Genes: TM49_RS15285

5. 5-Formyltetrahydrofolate cyclo-ligase (ADP-forming), EC 6.3.3.2
   ATP + 5-Formyltetrahydrofolate -> ADP + Phosphate + 5-10-Methenyltetrahydrofolate  (cytosol)
   Genes: TM49_RS12870

6. 5,6,7,8-Tetrahydrofolate:NADP+ oxidoreductase, EC 1.5.1.3
   NADP + Tetrahydrofolate <-> NADPH + H+ + Dihydrofolate  (cytosol)
   Genes: TM49_RS15335 or TM49_RS15050

7. Dihydrofolate:NADP+ oxidoreductase, EC 1.5.1.3
   NADP + Dihydrofolate <-> NADPH + H+ + Folate  (cytosol)
   Genes: TM49_RS15335 or TM49_RS15050

Genes: TM49_RS15285, TM49_RS07965, TM49_RS12870, TM49_RS15335, TM49_RS15050

Subsystem: One carbon pool by folate